Pentose phosphate pathway in an organism or community that the file does not name
Subsystem of Methylacidiphylum fumariolicum Pic - GEMv1.0.2 (asaldivar93/teaching_m_models), a genome-scale metabolic model of an organism or community that the file does not name. It holds 11 reactions and 13 genes.
The model file names no subsystems; reactions are grouped by the subsystem or pathway that their identifiers have in BiGG, VMH, KEGG or MetaCyc, so a group may be only a fragment of its pathway.

1. Sedoheptulose-bisphosphatase (SBP), EC 3.1.3.37
   D-sedoheptulose 1,7-bisphosphate + H2O -> D-sedoheptulose 7-phosphate + phosphate  (cytosol)
   Genes: glpX [KZZ20_RS09310] or KZZ20_RS10035

2. Transketolase (TKT1), EC 2.2.1.1
   D-sedoheptulose 7-phosphate + D-glyceraldehyde 3-phosphate <-> α-D-ribose 5-phosphate + D-xylulose 5-phosphate  (cytosol)
   Genes: tkt [KZZ20_RS10455]

3. Ribose-5-phosphate isomerase (RPI), EC 5.3.1.6
   α-D-ribose 5-phosphate <-> D-ribulose 5-phosphate  (cytosol)
   Genes: rpiB [KZZ20_RS00775]

4. Ribulose 5-phosphate 3-epimerase (RPE), EC 5.1.3.1
   D-ribulose 5-phosphate <-> D-xylulose 5-phosphate  (cytosol)
   Genes: KZZ20_RS01670 or rpe [KZZ20_RS09990]

5. Transketolase (TKT2), EC 2.2.1.1
   D-erythrose 4-phosphate + D-xylulose 5-phosphate <-> beta-D-fructofuranose 6-phosphate + D-glyceraldehyde 3-phosphate  (cytosol)
   Genes: tkt [KZZ20_RS10455]

6. Transaldolase (TALA), EC 2.2.1.2
   D-sedoheptulose 7-phosphate + D-glyceraldehyde 3-phosphate <-> D-erythrose 4-phosphate + beta-D-fructofuranose 6-phosphate  (cytosol)
   Genes: KZZ20_RS10480 or tal [KZZ20_RS09890]

7. Sedoheptulose 1,7-bisphosphate D-glyceraldehyde-3-phosphate-lyase (FBA3), EC 4.1.2.13
   D-sedoheptulose 1,7-bisphosphate <-> glycerone phosphate + D-erythrose 4-phosphate  (cytosol)
   Genes: KZZ20_RS01160

8. Phosphoketolase (xylulose-5-phosphate utilizing) (PKETX), EC 4.1.2.9
   phosphate + D-xylulose 5-phosphate -> acetyl phosphate + D-glyceraldehyde 3-phosphate + H2O  (cytosol)
   Genes: KZZ20_RS02605

9. Glucose 6-phosphate dehydrogenase (G6PDH2r), EC 1.1.1.49
   D-glucopyranose 6-phosphate + NADP+ -> 6-phospho D-glucono-1,5-lactone + NADPH + H+  (cytosol)
   Genes: zwf [KZZ20_RS01075] or zwf [KZZ20_RS01955]

10. 6-phosphogluconolactonase (PGL), EC 3.1.1.31
   6-phospho D-glucono-1,5-lactone + H2O -> D-gluconate 6-phosphate + H+  (cytosol)
   Genes: pgl [KZZ20_RS01960]

11. Phosphogluconate dehydrogenase (GND), EC 1.1.1.44
   D-gluconate 6-phosphate + NADP+ -> CO2 + NADPH + D-ribulose 5-phosphate  (cytosol)
   Genes: gndA [KZZ20_RS00780]

Genes: glpX, KZZ20_RS10035, KZZ20_RS01160, tkt, KZZ20_RS10480, tal, zwf, KZZ20_RS02605, pgl, KZZ20_RS01670, rpe, gndA, rpiB